One subsystem of Lactobacillus versmoldensis DSM 14857 = KCTC 3814 (Tjmoutinho/Lactobacillus), a genome-scale metabolic model of Companilactobacillus versmoldensis DSM 14857 = KCTC 3814: 5 reactions and 3 genes.
The model file names no subsystems; reactions are grouped by the subsystem or pathway that their identifiers have in BiGG, VMH, KEGG or MetaCyc, so a group may be only a fragment of its pathway.

reaction | equation | compartment | EC | gene rule | PMID
(S)-3-Hydroxybutanoyl-CoA:NADP+ oxidoreductase | NADP + (S)-3-Hydroxybutyryl-CoA <-> NADPH + H+ + Acetoacetyl-CoA | cytosol | 1.1.1.157 | 1423815_._3_._peg_._1047 or 1423815_._3_._peg_._1047 | -
rxn11610 | H2O + 4-Carboxy-2-hydroxymuconate semialdehyde <-> Formate + H+ + 4-Methylene-2-oxoglutarate | cytosol | 3.7.1.- | 1423815_._3_._peg_._993 | -
4-Carboxymuconolactone carboxy-lyase | H+ + 4-Carboxymuconolactone -> CO2 + 3-oxoadipate-enol-lactone | cytosol | 4.1.1.44 | 1423815_._3_._peg_._2228 | -
rxn03873 | 2 H2O + 6-Ketoxycyclohex-1-ene-1-carboxyl-CoA <-> H+ + 3-Hydroxypimelyl-CoA | cytosol | 3.7.1.-, 3.7.1.21 | 1423815_._3_._peg_._993 | -
4-hydroxybenzoate,NADPH:oxygen oxidoreductase (1-hydroxylating, decarboxylating) | H2O + NADP + CO2 + Quinol -> NADPH + O2 + 2 H+ + 4-Hydroxybenzoate | cytosol | 1.14.13.64 | - | -

Subsystem: Benzoate degradation